# Biosynthesis of secondary metabolites - Lysobacter antibioticus 76 (part 1 of 3)
KEGG pathway lab01110
Organism: Lysobacter antibioticus 76 (Prokaryotes > Bacteria > other Gammaproteobacteria > Lysobacter)
Projected from a reference pathway through KEGG orthologs, so not all of it need apply to this organism.
Class: Pathway map

## Valine/isoleucine biosynthesis, pyruvate => valine / 2-oxobutanoate => isoleucine (module M00019, complete in this genome)
(1) Pyruvate <=> (S)-2-Acetolactate. (S)-2-Acetolactate + CO2 <=> 2 Pyruvate (R00226, EC 2.2.1.6). Catalysed by acetolactate synthase I/II/III large subunit: LA76x_3459, ilvB (LA76x_4250); acetolactate synthase II small subunit: LA76x_4251.
(2) (S)-2-Acetolactate <=> 3-Hydroxy-3-methyl-2-oxobutanoic acid (R05071, EC 1.1.1.86). Catalysed by ketol-acid reductoisomerase: ilvC (LA76x_4249).
(3) 3-Hydroxy-3-methyl-2-oxobutanoic acid <=> (R)-2,3-Dihydroxy-3-methylbutanoate. (R)-2,3-Dihydroxy-3-methylbutanoate + NADP+ <=> 3-Hydroxy-3-methyl-2-oxobutanoic acid + NADPH + H+ (R04440, EC 1.1.1.86). Catalysed by ketol-acid reductoisomerase: ilvC.
  Alternative to steps 2-3: (S)-2-Acetolactate => (R)-2,3-Dihydroxy-3-methylbutanoate. (R)-2,3-Dihydroxy-3-methylbutanoate + NADP+ <=> (S)-2-Acetolactate + NADPH + H+ (R04439, EC 1.1.1.86). Catalysed by ketol-acid reductoisomerase: ilvC.
(4) (R)-2,3-Dihydroxy-3-methylbutanoate <=> 3-Methyl-2-oxobutanoic acid. (R)-2,3-Dihydroxy-3-methylbutanoate <=> 3-Methyl-2-oxobutanoic acid + H2O (R04441, EC 4.2.1.9). Catalysed by dihydroxy-acid dehydratase: ilvD (LA76x_4248).
(5) 3-Methyl-2-oxobutanoic acid <=> L-Valine. L-Valine + 2-Oxoglutarate <=> 3-Methyl-2-oxobutanoic acid + L-Glutamate (R01214, EC 2.6.1.42). Catalysed by branched-chain amino acid aminotransferase: LA76x_0599, ilvE (LA76x_1407), LA76x_4252.
(6) New starting compound: 2-Oxobutanoate <=> (S)-2-Aceto-2-hydroxybutanoate. Pyruvate + 2-Oxobutanoate <=> (S)-2-Aceto-2-hydroxybutanoate + CO2 (R08648, EC 2.2.1.6). Catalysed by acetolactate synthase I/II/III large subunit: LA76x_3459, ilvB; acetolactate synthase II small subunit: LA76x_4251.
(7) (S)-2-Aceto-2-hydroxybutanoate <=> (R)-3-Hydroxy-3-methyl-2-oxopentanoate (R05069, EC 1.1.1.86). Catalysed by ketol-acid reductoisomerase: ilvC.
(8) (R)-3-Hydroxy-3-methyl-2-oxopentanoate <=> (R)-2,3-Dihydroxy-3-methylpentanoate. (R)-2,3-Dihydroxy-3-methylpentanoate + NADP+ <=> (R)-3-Hydroxy-3-methyl-2-oxopentanoate + NADPH + H+ (R05068, EC 1.1.1.86). Catalysed by ketol-acid reductoisomerase: ilvC.
(9) (R)-2,3-Dihydroxy-3-methylpentanoate <=> (S)-3-Methyl-2-oxopentanoic acid. (R)-2,3-Dihydroxy-3-methylpentanoate <=> (S)-3-Methyl-2-oxopentanoic acid + H2O (R05070, EC 4.2.1.9). Catalysed by dihydroxy-acid dehydratase: ilvD.
(10) (S)-3-Methyl-2-oxopentanoic acid <=> L-Isoleucine. L-Isoleucine + 2-Oxoglutarate <=> (S)-3-Methyl-2-oxopentanoic acid + L-Glutamate (R02199, EC 2.6.1.42). Catalysed by branched-chain amino acid aminotransferase: LA76x_0599, ilvE, LA76x_4252.

## Histidine biosynthesis, PRPP => histidine (module M00026, complete in this genome)
(1) 5-Phospho-alpha-D-ribose 1-diphosphate <=> 1-(5-Phospho-D-ribosyl)-ATP. 1-(5-Phospho-D-ribosyl)-ATP + Diphosphate <=> ATP + 5-Phospho-alpha-D-ribose 1-diphosphate (R01071, EC 2.4.2.17). Catalysed by ATP phosphoribosyltransferase: hisG (LA76x_3228).
(2) 1-(5-Phospho-D-ribosyl)-ATP <=> Phosphoribosyl-AMP. 1-(5-Phospho-D-ribosyl)-ATP + H2O <=> Phosphoribosyl-AMP + Diphosphate (R04035, EC 3.6.1.31). Catalysed by phosphoribosyl-AMP cyclohydrolase / phosphoribosyl-ATP pyrophosphohydrolase: hisE (LA76x_3221).
(3) Phosphoribosyl-AMP <=> 5-(5-Phospho-D-ribosylaminoformimino)-1-(5-phosphoribosyl)-imidazole-4-carboxamide. Phosphoribosyl-AMP + H2O <=> 5-(5-Phospho-D-ribosylaminoformimino)-1-(5-phosphoribosyl)-imidazole-4-carboxamide (R04037, EC 3.5.4.19). Catalysed by phosphoribosyl-AMP cyclohydrolase / phosphoribosyl-ATP pyrophosphohydrolase: hisE.
(4) 5-(5-Phospho-D-ribosylaminoformimino)-1-(5-phosphoribosyl)-imidazole-4-carboxamide <=> N-(5'-Phospho-D-1'-ribulosylformimino)-5-amino-1-(5''-phospho-D-ribosyl)-4-imidazolecarboxamide (R04640, EC 5.3.1.16). Catalysed by phosphoribosylformimino-5-aminoimidazole carboxamide ribotide isomerase: hisA (LA76x_3223).
(5) N-(5'-Phospho-D-1'-ribulosylformimino)-5-amino-1-(5''-phospho-D-ribosyl)-4-imidazolecarboxamide <=> D-erythro-1-(Imidazol-4-yl)glycerol 3-phosphate. N-(5'-Phospho-D-1'-ribulosylformimino)-5-amino-1-(5''-phospho-D-ribosyl)-4-imidazolecarboxamide + L-Glutamine <=> D-erythro-1-(Imidazol-4-yl)glycerol 3-phosphate + 1-(5'-Phosphoribosyl)-5-amino-4-imidazolecarboxamide + L-Glutamate (R04558, EC 4.3.2.10). Catalysed by imidazole glycerol-phosphate synthase subunit HisF: hisF (LA76x_3222); imidazole glycerol-phosphate synthase subunit HisH: hisH (LA76x_3224).
(6) D-erythro-1-(Imidazol-4-yl)glycerol 3-phosphate <=> 3-(Imidazol-4-yl)-2-oxopropyl phosphate. D-erythro-1-(Imidazol-4-yl)glycerol 3-phosphate <=> 3-(Imidazol-4-yl)-2-oxopropyl phosphate + H2O (R03457, EC 4.2.1.19). Catalysed by imidazoleglycerol-phosphate dehydratase / histidinol-phosphatase: LA76x_3225.
(7) 3-(Imidazol-4-yl)-2-oxopropyl phosphate <=> L-Histidinol phosphate. L-Histidinol phosphate + 2-Oxoglutarate <=> 3-(Imidazol-4-yl)-2-oxopropyl phosphate + L-Glutamate (R03243, EC 2.6.1.9). Catalysed by histidinol-phosphate aminotransferase: hisC (LA76x_2259), hisC (LA76x_3226).
(8) L-Histidinol phosphate <=> L-Histidinol. L-Histidinol phosphate + H2O <=> L-Histidinol + Orthophosphate (R03013, EC 3.1.3.15). Catalysed by imidazoleglycerol-phosphate dehydratase / histidinol-phosphatase: LA76x_3225.
(9) L-Histidinol <=> L-Histidinal. L-Histidinol + NAD+ <=> L-Histidinal + NADH + H+ (R03012, EC 1.1.1.23). Catalysed by histidinol dehydrogenase: LA76x_3227.
(10) L-Histidinal <=> L-Histidine. L-Histidinal + H2O + NAD+ <=> L-Histidine + NADH + H+ (R01163, EC 1.1.1.23). Catalysed by histidinol dehydrogenase: LA76x_3227.

## Heme biosynthesis, plants and bacteria, glutamate => heme (module M00121, complete in this genome)
(1) L-Glutamate <=> L-Glutamyl-tRNA(Glu). tRNA(Glu) + L-Glutamate + ATP <=> L-Glutamyl-tRNA(Glu) + Diphosphate + AMP (R05578, EC 6.1.1.17). Catalysed by glutamyl-tRNA synthetase: gltX (LA76x_3830).
(2) L-Glutamyl-tRNA(Glu) <=> (S)-4-Amino-5-oxopentanoate. L-Glutamyl-tRNA(Glu) + NADPH + H+ <=> (S)-4-Amino-5-oxopentanoate + tRNA(Glu) + NADP+ (R04109, EC 1.2.1.70). Catalysed by glutamyl-tRNA reductase: hemA (LA76x_3959).
(3) (S)-4-Amino-5-oxopentanoate <=> 5-Aminolevulinate. 5-Aminolevulinate <=> (S)-4-Amino-5-oxopentanoate (R02272, EC 5.4.3.8). Catalysed by glutamate-1-semialdehyde 2,1-aminomutase: hemL (LA76x_4209).
(4) 5-Aminolevulinate <=> Porphobilinogen. 2 5-Aminolevulinate <=> Porphobilinogen + 2 H2O (R00036, EC 4.2.1.24). Catalysed by porphobilinogen synthase: LA76x_0236.
(5) Porphobilinogen <=> Hydroxymethylbilane. 4 Porphobilinogen + H2O <=> Hydroxymethylbilane + 4 Ammonia (R00084, EC 2.5.1.61). Catalysed by hydroxymethylbilane synthase: hemC (LA76x_0795).
(6) Hydroxymethylbilane <=> Uroporphyrinogen III. Hydroxymethylbilane <=> Uroporphyrinogen III + H2O (R03165, EC 4.2.1.75). Catalysed by uroporphyrinogen-III synthase: LA76x_4726.
(7) Uroporphyrinogen III <=> Coproporphyrinogen III. Uroporphyrinogen III <=> Coproporphyrinogen III + 4 CO2 (R03197, EC 4.1.1.37). Catalysed by uroporphyrinogen decarboxylase: hemE (LA76x_1523).
(8) Coproporphyrinogen III <=> Protoporphyrinogen IX. Coproporphyrinogen III + Oxygen <=> Protoporphyrinogen IX + 2 CO2 + 2 H2O (R03220, EC 1.3.3.3). Catalysed by coproporphyrinogen III oxidase: LA76x_0283. Alternatively: Coproporphyrinogen III + 2 S-Adenosyl-L-methionine <=> Protoporphyrinogen IX + 2 CO2 + 2 L-Methionine + 2 5'-Deoxyadenosine (R06895, EC 1.3.98.3). Catalysed by oxygen-independent coproporphyrinogen III oxidase: LA76x_2367.
(9) Protoporphyrinogen IX => Protoporphyrin. Protoporphyrinogen IX + 3 Acceptor <=> Protoporphyrin + 3 Reduced acceptor (R12605, EC 1.3.99.-). Catalysed by protoporphyrinogen IX oxidase: LA76x_3744.
(10) Protoporphyrin <=> Heme. Protoporphyrin + Fe2+ <=> Heme + 2 H+ (R00310, EC 4.98.1.1). Catalysed by protoporphyrin/coproporphyrin ferrochelatase: hemH (LA76x_0138).

## Riboflavin biosynthesis, plants and bacteria, GTP => riboflavin/FMN/FAD (module M00125, complete in this genome)
(1) GTP <=> 2,5-Diamino-6-(5-phospho-D-ribosylamino)pyrimidin-4(3H)-one. GTP + 4 H2O <=> Formate + 2,5-Diamino-6-(5-phospho-D-ribosylamino)pyrimidin-4(3H)-one + 2 Orthophosphate (R00425, EC 3.5.4.25). Catalysed by 3,4-dihydroxy 2-butanone 4-phosphate synthase / GTP cyclohydrolase II: ribB (LA76x_1153).
(2) 2,5-Diamino-6-(5-phospho-D-ribosylamino)pyrimidin-4(3H)-one <=> 5-Amino-6-(5'-phosphoribosylamino)uracil. 2,5-Diamino-6-(5-phospho-D-ribosylamino)pyrimidin-4(3H)-one + H2O <=> 5-Amino-6-(5'-phosphoribosylamino)uracil + Ammonia (R03459, EC 3.5.4.26). Catalysed by diaminohydroxyphosphoribosylaminopyrimidine deaminase / 5-amino-6-(5-phosphoribosylamino)uracil reductase: ribD (LA76x_1150).
(3) 5-Amino-6-(5'-phosphoribosylamino)uracil <=> 5-Amino-6-(5'-phospho-D-ribitylamino)uracil. 5-Amino-6-(5'-phospho-D-ribitylamino)uracil + NADP+ <=> 5-Amino-6-(5'-phosphoribosylamino)uracil + NADPH + H+ (R03458, EC 1.1.1.193). Catalysed by diaminohydroxyphosphoribosylaminopyrimidine deaminase / 5-amino-6-(5-phosphoribosylamino)uracil reductase: ribD.
(4) 5-Amino-6-(5'-phospho-D-ribitylamino)uracil <=> 5-Amino-6-(1-D-ribitylamino)uracil. 5-Amino-6-(5'-phospho-D-ribitylamino)uracil + H2O <=> 5-Amino-6-(1-D-ribitylamino)uracil + Orthophosphate (R07280, EC 3.1.3.104). Catalysed by FMN hydrolase / 5-amino-6-(5-phospho-D-ribitylamino)uracil phosphatase: LA76x_0862.
(5) New starting compound: D-Ribulose 5-phosphate <=> L-3,4-Dihydroxybutan-2-one 4-phosphate. D-Ribulose 5-phosphate <=> L-3,4-Dihydroxybutan-2-one 4-phosphate + Formate (R07281, EC 4.1.99.12). Catalysed by 3,4-dihydroxy 2-butanone 4-phosphate synthase / GTP cyclohydrolase II: ribB.
(6) 5-Amino-6-(1-D-ribitylamino)uracil + L-3,4-Dihydroxybutan-2-one 4-phosphate <=> 6,7-Dimethyl-8-(D-ribityl)lumazine. 5-Amino-6-(1-D-ribitylamino)uracil + L-3,4-Dihydroxybutan-2-one 4-phosphate <=> 6,7-Dimethyl-8-(D-ribityl)lumazine + 2 H2O + Orthophosphate (R04457, EC 2.5.1.78). Catalysed by 6,7-dimethyl-8-ribityllumazine synthase: ribH (LA76x_1154).
(7) 6,7-Dimethyl-8-(D-ribityl)lumazine <=> Riboflavin. 2 6,7-Dimethyl-8-(D-ribityl)lumazine <=> Riboflavin + 5-Amino-6-(1-D-ribitylamino)uracil (R00066, EC 2.5.1.9). Catalysed by riboflavin synthase: ribE (LA76x_1152).
(8) Riboflavin <=> FMN. ATP + Riboflavin <=> ADP + FMN (R00549, EC 2.7.1.26). Catalysed by riboflavin kinase / FMN adenylyltransferase: ribF (LA76x_1989).
(9) FMN <=> FAD. ATP + FMN <=> Diphosphate + FAD (R00161, EC 2.7.7.2). Catalysed by riboflavin kinase / FMN adenylyltransferase: ribF.

## C5 isoprenoid biosynthesis, non-mevalonate pathway (module M00096, complete in this genome)
(1) D-Glyceraldehyde 3-phosphate + Pyruvate <=> 1-Deoxy-D-xylulose 5-phosphate. Pyruvate + D-Glyceraldehyde 3-phosphate <=> 1-Deoxy-D-xylulose 5-phosphate + CO2 (R05636, EC 2.2.1.7). Catalysed by 1-deoxy-D-xylulose-5-phosphate synthase: dxs (LA76x_1766).
(2) 1-Deoxy-D-xylulose 5-phosphate <=> 2-C-Methyl-D-erythritol 4-phosphate. 2-C-Methyl-D-erythritol 4-phosphate + NADP+ <=> 1-Deoxy-D-xylulose 5-phosphate + NADPH + H+ (R05688, EC 1.1.1.267). Catalysed by 1-deoxy-D-xylulose-5-phosphate reductoisomerase: dxr (LA76x_1917).
(3) 2-C-Methyl-D-erythritol 4-phosphate <=> 4-(Cytidine 5'-diphospho)-2-C-methyl-D-erythritol. 2-C-Methyl-D-erythritol 4-phosphate + CTP <=> 4-(Cytidine 5'-diphospho)-2-C-methyl-D-erythritol + Diphosphate (R05633, EC 2.7.7.60). Catalysed by 2-C-methyl-D-erythritol 4-phosphate cytidylyltransferase: ispD (LA76x_3702).
(4) 4-(Cytidine 5'-diphospho)-2-C-methyl-D-erythritol <=> 2-Phospho-4-(cytidine 5'-diphospho)-2-C-methyl-D-erythritol. 4-(Cytidine 5'-diphospho)-2-C-methyl-D-erythritol + ATP <=> 2-Phospho-4-(cytidine 5'-diphospho)-2-C-methyl-D-erythritol + ADP (R05634, EC 2.7.1.148). Catalysed by 4-diphosphocytidyl-2-C-methyl-D-erythritol kinase: ispE (LA76x_3955).
(5) 2-Phospho-4-(cytidine 5'-diphospho)-2-C-methyl-D-erythritol <=> 2-C-Methyl-D-erythritol 2,4-cyclodiphosphate. 2-Phospho-4-(cytidine 5'-diphospho)-2-C-methyl-D-erythritol <=> 2-C-Methyl-D-erythritol 2,4-cyclodiphosphate + CMP (R05637, EC 4.6.1.12). Catalysed by 2-C-methyl-D-erythritol 2,4-cyclodiphosphate synthase: ispF (LA76x_3700).
(6) 2-C-Methyl-D-erythritol 2,4-cyclodiphosphate <=> 1-Hydroxy-2-methyl-2-butenyl 4-diphosphate. 2-C-Methyl-D-erythritol 2,4-cyclodiphosphate + 2 Reduced ferredoxin <=> 1-Hydroxy-2-methyl-2-butenyl 4-diphosphate + H2O + 2 Oxidized ferredoxin (R08689, EC 1.17.7.1). Catalysed by (E)-4-hydroxy-3-methylbut-2-enyl-diphosphate synthase: ispG (LA76x_3457). Alternatively: 1-Hydroxy-2-methyl-2-butenyl 4-diphosphate + H2O + Oxidized flavodoxin <=> 2-C-Methyl-D-erythritol 2,4-cyclodiphosphate + Reduced flavodoxin (R10859, EC 1.17.7.3). Catalysed by (E)-4-hydroxy-3-methylbut-2-enyl-diphosphate synthase: ispG.
(7) 1-Hydroxy-2-methyl-2-butenyl 4-diphosphate <=> Isopentenyl diphosphate. 1-Hydroxy-2-methyl-2-butenyl 4-diphosphate + 2 Reduced ferredoxin + 2 H+ <=> Isopentenyl diphosphate + 2 Oxidized ferredoxin + H2O (R05884, EC 1.17.7.4). Catalysed by 4-hydroxy-3-methylbut-2-en-1-yl diphosphate reductase: ispH (LA76x_1992).
(8) Isopentenyl diphosphate <=> Dimethylallyl diphosphate (R01123, EC 5.3.3.2). Catalysed by isopentenyl-diphosphate Delta-isomerase: idi (LA76x_3415).

## Siroheme biosynthesis, glutamyl-tRNA => siroheme (module M00846, complete in this genome)
(1) L-Glutamyl-tRNA(Glu) <=> (S)-4-Amino-5-oxopentanoate. Reaction R04109 (hemA), as in step 2 of module M00121.
(2) (S)-4-Amino-5-oxopentanoate <=> 5-Aminolevulinate. Reaction R02272 (hemL), as in step 3 of module M00121.
(3) 5-Aminolevulinate <=> Porphobilinogen. Reaction R00036 (LA76x_0236), as in step 4 of module M00121.
(4) Porphobilinogen <=> Hydroxymethylbilane. Reaction R00084 (hemC), as in step 5 of module M00121.
(5) Hydroxymethylbilane <=> Uroporphyrinogen III. Reaction R03165 (LA76x_4726), as in step 6 of module M00121.
(6) Uroporphyrinogen III <=> Precorrin 2. 2 S-Adenosyl-L-methionine + Uroporphyrinogen III <=> 2 S-Adenosyl-L-homocysteine + Precorrin 2 (R03194, EC 2.1.1.107). Catalysed by uroporphyrin-III C-methyltransferase / precorrin-2 dehydrogenase / sirohydrochlorin ferrochelatase: cysG (LA76x_1596); uroporphyrin-III C-methyltransferase: cobA (LA76x_2832); uroporphyrin-III C-methyltransferase: LA76x_4727.
(7) Precorrin 2 <=> Sirohydrochlorin. Precorrin 2 + NAD+ <=> Sirohydrochlorin + NADH + H+ (R03947, EC 1.3.1.76). Catalysed by uroporphyrin-III C-methyltransferase / precorrin-2 dehydrogenase / sirohydrochlorin ferrochelatase: cysG; precorrin-2 dehydrogenase: LA76x_2850.
(8) Sirohydrochlorin <=> Siroheme. Siroheme + 2 H+ <=> Fe2+ + Sirohydrochlorin (R02864, EC 4.99.1.4). Catalysed by uroporphyrin-III C-methyltransferase / precorrin-2 dehydrogenase / sirohydrochlorin ferrochelatase: cysG.

## Shikimate pathway, phosphoenolpyruvate + erythrose-4P => chorismate (module M00022, complete in this genome)
(1) Phosphoenolpyruvate + D-Erythrose 4-phosphate <=> 2-Dehydro-3-deoxy-D-arabino-heptonate 7-phosphate. Phosphoenolpyruvate + D-Erythrose 4-phosphate + H2O <=> 2-Dehydro-3-deoxy-D-arabino-heptonate 7-phosphate + Orthophosphate (R01826, EC 2.5.1.54). Catalysed by 3-deoxy-7-phosphoheptulonate synthase: LA76x_3335, LA76x_3901.
(2) 2-Dehydro-3-deoxy-D-arabino-heptonate 7-phosphate <=> 3-Dehydroquinate. 2-Dehydro-3-deoxy-D-arabino-heptonate 7-phosphate <=> 3-Dehydroquinate + Orthophosphate (R03083, EC 4.2.3.4). Catalysed by 3-dehydroquinate synthase: aroB (LA76x_1529).
(3) 3-Dehydroquinate <=> 3-Dehydroshikimate. 3-Dehydroquinate <=> 3-Dehydroshikimate + H2O (R03084, EC 4.2.1.10). Catalysed by 3-dehydroquinate dehydratase II: LA76x_3216, aroQ (LA76x_4301).
(4) 3-Dehydroshikimate <=> Shikimate. Shikimate + NADP+ <=> 3-Dehydroshikimate + NADPH + H+ (R02413, EC 1.1.1.25). Catalysed by shikimate dehydrogenase: aroE (LA76x_0234).
(5) Shikimate <=> Shikimate 3-phosphate. ATP + Shikimate <=> ADP + Shikimate 3-phosphate (R02412, EC 2.7.1.71). Catalysed by shikimate kinase: LA76x_1530.
(6) Shikimate 3-phosphate <=> 5-O-(1-Carboxyvinyl)-3-phosphoshikimate. Phosphoenolpyruvate + Shikimate 3-phosphate <=> Orthophosphate + 5-O-(1-Carboxyvinyl)-3-phosphoshikimate (R03460, EC 2.5.1.19). Catalysed by 3-phosphoshikimate 1-carboxyvinyltransferase: aroA (LA76x_2260).
(7) 5-O-(1-Carboxyvinyl)-3-phosphoshikimate <=> Chorismate. 5-O-(1-Carboxyvinyl)-3-phosphoshikimate <=> Chorismate + Orthophosphate (R01714, EC 4.2.3.5). Catalysed by chorismate synthase: aroC (LA76x_3005).

## Tryptophan biosynthesis, chorismate => tryptophan (module M00023, complete in this genome)
(1) Chorismate <=> Anthranilate. Chorismate + Ammonia <=> Anthranilate + Pyruvate + H2O (R00985, EC 4.1.3.27). Catalysed by anthranilate synthase component I: trpE (LA76x_1037); anthranilate synthase component II: trpG (LA76x_1045). Alternatively: Chorismate + L-Glutamine <=> Anthranilate + Pyruvate + L-Glutamate (R00986, EC 4.1.3.27). Catalysed by anthranilate synthase component I: trpE; anthranilate synthase component II: trpG.
(2) Anthranilate <=> N-(5-Phospho-D-ribosyl)anthranilate. N-(5-Phospho-D-ribosyl)anthranilate + Diphosphate <=> Anthranilate + 5-Phospho-alpha-D-ribose 1-diphosphate (R01073, EC 2.4.2.18). Catalysed by anthranilate phosphoribosyltransferase: trpD (LA76x_1046).
(3) N-(5-Phospho-D-ribosyl)anthranilate <=> 1-(2-Carboxyphenylamino)-1-deoxy-D-ribulose 5-phosphate (R03509, EC 5.3.1.24). Catalysed by phosphoribosylanthranilate isomerase: LA76x_3000.
(4) 1-(2-Carboxyphenylamino)-1-deoxy-D-ribulose 5-phosphate <=> Indoleglycerol phosphate. 1-(2-Carboxyphenylamino)-1-deoxy-D-ribulose 5-phosphate <=> Indoleglycerol phosphate + CO2 + H2O (R03508, EC 4.1.1.48). Catalysed by indole-3-glycerol phosphate synthase: LA76x_1048.
(5) Indoleglycerol phosphate <=> L-Tryptophan. L-Serine + Indoleglycerol phosphate <=> L-Tryptophan + D-Glyceraldehyde 3-phosphate + H2O (R02722, EC 4.2.1.20). Catalysed by tryptophan synthase alpha chain: trpA (LA76x_2996); tryptophan synthase beta chain: trpB (LA76x_2998).

## Glyoxylate cycle (module M00012, complete in this genome)
(1) Acetyl-CoA + Oxaloacetate <=> Citrate. Citrate + CoA <=> Acetyl-CoA + H2O + Oxaloacetate (R00351, EC 2.3.3.1, 2.3.3.5). Catalysed by citrate synthase: gltA (LA76x_4161); 2-methylcitrate synthase: LA76x_3876.
(2) Citrate <=> cis-Aconitate. Citrate <=> cis-Aconitate + H2O (R01325, EC 4.2.1.3). Catalysed by aconitate hydratase 2 / 2-methylisocitrate dehydratase: acnB (LA76x_2789); aconitate hydratase A / 2-methylisocitrate dehydratase: acnA (LA76x_2791).
(3) cis-Aconitate <=> Isocitrate. Isocitrate <=> cis-Aconitate + H2O (R01900, EC 4.2.1.3). Catalysed by aconitate hydratase 2 / 2-methylisocitrate dehydratase: acnB; aconitate hydratase A / 2-methylisocitrate dehydratase: acnA.
(4) Isocitrate <=> Glyoxylate. Isocitrate <=> Succinate + Glyoxylate (R00479, EC 4.1.3.1). Catalysed by isocitrate/methylisocitrate lyase: aceA (LA76x_4667).
(5) Acetyl-CoA + Glyoxylate <=> (S)-Malate. (S)-Malate + CoA <=> Acetyl-CoA + H2O + Glyoxylate (R00472, EC 2.3.3.9). Catalysed by malate synthase: aceB (LA76x_4668).
(6) (S)-Malate <=> Oxaloacetate. (S)-Malate + NAD+ <=> Oxaloacetate + NADH + H+ (R00342, EC 1.1.1.37). Catalysed by malate dehydrogenase: mdh (LA76x_3888).

## Threonine biosynthesis, aspartate => homoserine => threonine (module M00018, complete in this genome)
(1) L-Aspartate <=> 4-Phospho-L-aspartate. ATP + L-Aspartate <=> ADP + 4-Phospho-L-aspartate (R00480, EC 2.7.2.4). Catalysed by bifunctional aspartokinase / homoserine dehydrogenase 1: akhSDH1 (LA76x_4244); bifunctional diaminopimelate decarboxylase / aspartate kinase: LA76x_1650.
(2) 4-Phospho-L-aspartate <=> L-Aspartate 4-semialdehyde. L-Aspartate 4-semialdehyde + Orthophosphate + NADP+ <=> 4-Phospho-L-aspartate + NADPH + H+ (R02291, EC 1.2.1.11). Catalysed by aspartate-semialdehyde dehydrogenase: asd (LA76x_3003).
(3) L-Aspartate 4-semialdehyde <=> L-Homoserine. L-Homoserine + NAD+ <=> L-Aspartate 4-semialdehyde + NADH + H+ (R01773, EC 1.1.1.3). Catalysed by homoserine dehydrogenase: LA76x_1506, LA76x_2119; bifunctional aspartokinase / homoserine dehydrogenase 1: akhSDH1. Alternatively: L-Homoserine + NADP+ <=> L-Aspartate 4-semialdehyde + NADPH + H+ (R01775, EC 1.1.1.3). Catalysed by homoserine dehydrogenase: LA76x_1506, LA76x_2119; bifunctional aspartokinase / homoserine dehydrogenase 1: akhSDH1.
(4) L-Homoserine <=> O-Phospho-L-homoserine. ATP + L-Homoserine <=> ADP + O-Phospho-L-homoserine (R01771, EC 2.7.1.39). Catalysed by homoserine kinase: thrB (LA76x_4245).
(5) O-Phospho-L-homoserine <=> L-Threonine. O-Phospho-L-homoserine + H2O <=> L-Threonine + Orthophosphate (R01466, EC 4.2.3.1). Catalysed by threonine synthase: thrC (LA76x_4246).

## Leucine biosynthesis, 2-oxoisovalerate => 2-oxoisocaproate (module M00432, complete in this genome)
(1) 3-Methyl-2-oxobutanoic acid + Acetyl-CoA <=> alpha-Isopropylmalate. alpha-Isopropylmalate + CoA <=> Acetyl-CoA + 3-Methyl-2-oxobutanoic acid + H2O (R01213, EC 2.3.3.13). Catalysed by 2-isopropylmalate synthase: leuA (LA76x_4254).
(2) alpha-Isopropylmalate <=> (2R,3S)-3-Isopropylmalate. alpha-Isopropylmalate <=> 2-Isopropylmaleate + H2O (R03968, EC 4.2.1.33). Catalysed by 3-isopropylmalate/(R)-2-methylmalate dehydratase large subunit: leuC (LA76x_4255); 3-isopropylmalate/(R)-2-methylmalate dehydratase small subunit: leuD (LA76x_4256). Then: (2R,3S)-3-Isopropylmalate <=> 2-Isopropylmaleate + H2O (R04001, EC 4.2.1.33). Catalysed by 3-isopropylmalate/(R)-2-methylmalate dehydratase large subunit: leuC; 3-isopropylmalate/(R)-2-methylmalate dehydratase small subunit: leuD.
(3) (2R,3S)-3-Isopropylmalate => 4-Methyl-2-oxopentanoate. (2R,3S)-3-Isopropylmalate + NAD+ <=> (2S)-2-Isopropyl-3-oxosuccinate + NADH + H+ (R04426, EC 1.1.1.85). Catalysed by 3-isopropylmalate dehydrogenase: leuB (LA76x_4257). Then: 4-Methyl-2-oxopentanoate + CO2 <=> (2S)-2-Isopropyl-3-oxosuccinate (R01652). Non-enzymatic.

## dTDP-L-Rha biosynthesis, Glc-1P => dTDP-L-Rha (module M00793, complete in this genome)
(1) D-Glucose 1-phosphate <=> dTDP-glucose. dTTP + D-Glucose 1-phosphate <=> Diphosphate + dTDP-glucose (R02328, EC 2.7.7.24). Catalysed by glucose-1-phosphate thymidylyltransferase: rfbA (LA76x_1679).
(2) dTDP-glucose <=> dTDP-4-oxo-6-deoxy-D-glucose. dTDP-glucose <=> dTDP-4-oxo-6-deoxy-D-glucose + H2O (R06513, EC 4.2.1.46). Catalysed by dTDP-glucose 4,6-dehydratase: rfbB (LA76x_1678).
(3) dTDP-4-oxo-6-deoxy-D-glucose <=> dTDP-4-dehydro-beta-L-rhamnose (R06514, EC 5.1.3.13). Catalysed by dTDP-4-dehydrorhamnose 3,5-epimerase: rfbC (LA76x_1680).
(4) dTDP-4-dehydro-beta-L-rhamnose <=> dTDP-L-rhamnose. dTDP-L-rhamnose + NADP+ <=> dTDP-4-dehydro-beta-L-rhamnose + NADPH + H+ (R02777, EC 1.1.1.133). Catalysed by dTDP-4-dehydrorhamnose reductase: rfbD (LA76x_1681).

## C10-C20 isoprenoid biosynthesis, bacteria (module M00364, complete in this genome)
(1) Dimethylallyl diphosphate + Isopentenyl diphosphate <=> Geranyl diphosphate. Dimethylallyl diphosphate + Isopentenyl diphosphate <=> Diphosphate + Geranyl diphosphate (R01658, EC 2.5.1.1). Catalysed by farnesyl diphosphate synthase: ispA (LA76x_1898).
(2) Geranyl diphosphate + Isopentenyl diphosphate <=> trans,trans-Farnesyl diphosphate. Geranyl diphosphate + Isopentenyl diphosphate <=> Diphosphate + trans,trans-Farnesyl diphosphate (R02003, EC 2.5.1.10). Catalysed by farnesyl diphosphate synthase: ispA.
(3) trans,trans-Farnesyl diphosphate + Isopentenyl diphosphate <=> Geranylgeranyl diphosphate. Reaction R02061. No gene is listed for this step.

## Lysine biosynthesis, DAP aminotransferase pathway, aspartate => lysine (module M00527, partly present)
(1) L-Aspartate <=> 4-Phospho-L-aspartate. Reaction R00480 (akhSDH1, LA76x_1650), as in step 1 of module M00018.
(2) 4-Phospho-L-aspartate <=> L-Aspartate 4-semialdehyde. Reaction R02291 (asd), as in step 2 of module M00018.
(3) L-Aspartate 4-semialdehyde <=> (2S,4S)-4-Hydroxy-2,3,4,5-tetrahydrodipicolinate. L-Aspartate 4-semialdehyde + Pyruvate <=> (2S,4S)-4-Hydroxy-2,3,4,5-tetrahydrodipicolinate + H2O (R10147, EC 4.3.3.7). Catalysed by 4-hydroxy-tetrahydrodipicolinate synthase: dapA (LA76x_2056).
(4) (2S,4S)-4-Hydroxy-2,3,4,5-tetrahydrodipicolinate <=> 2,3,4,5-Tetrahydrodipicolinate. 2,3,4,5-Tetrahydrodipicolinate + NAD+ + H2O <=> (2S,4S)-4-Hydroxy-2,3,4,5-tetrahydrodipicolinate + NADH + H+ (R04198, EC 1.17.1.8). Catalysed by 4-hydroxy-tetrahydrodipicolinate reductase: dapB (LA76x_2859). Alternatively: 2,3,4,5-Tetrahydrodipicolinate + NADP+ + H2O <=> (2S,4S)-4-Hydroxy-2,3,4,5-tetrahydrodipicolinate + NADPH + H+ (R04199, EC 1.17.1.8). Catalysed by 4-hydroxy-tetrahydrodipicolinate reductase: dapB.
(5) 2,3,4,5-Tetrahydrodipicolinate <=> LL-2,6-Diaminoheptanedioate. Reaction R07613. No gene is listed for this step.
(6) LL-2,6-Diaminoheptanedioate <=> meso-2,6-Diaminoheptanedioate (R02735, EC 5.1.1.7). Catalysed by diaminopimelate epimerase: dapF (LA76x_0810).
(7) meso-2,6-Diaminoheptanedioate <=> L-Lysine. meso-2,6-Diaminoheptanedioate <=> L-Lysine + CO2 (R00451, EC 4.1.1.20). Catalysed by bifunctional diaminopimelate decarboxylase / aspartate kinase: LA76x_1650.

## Ubiquinone biosynthesis, prokaryotes, chorismate (+ polyprenyl-PP) => ubiquinol (module M00117, partly present)
(1) Chorismate <=> 4-Hydroxybenzoate. 4-Hydroxybenzoate + Pyruvate <=> Chorismate (R01302, EC 4.1.3.40). Catalysed by chorismate lyase / 3-hydroxybenzoate synthase: LA76x_0248.
(2) 4-Hydroxybenzoate + all-trans-Polyprenyl diphosphate <=> 4-Hydroxy-3-polyprenylbenzoate. all-trans-Polyprenyl diphosphate + 4-Hydroxybenzoate <=> 4-Hydroxy-3-polyprenylbenzoate + Diphosphate (R05000, EC 2.5.1.39). Catalysed by 4-hydroxybenzoate polyprenyltransferase: ubiA (LA76x_4917).
(3) 4-Hydroxy-3-polyprenylbenzoate <=> 2-Polyprenylphenol. Reaction R04985. No gene is listed for this step.
(4) 2-Polyprenylphenol <=> 2-Polyprenyl-6-hydroxyphenol. Reaction R08768. No gene is listed for this step.
(5) 2-Polyprenyl-6-hydroxyphenol <=> 2-Polyprenyl-6-methoxyphenol. 2-Polyprenyl-6-hydroxyphenol + S-Adenosyl-L-methionine <=> 2-Polyprenyl-6-methoxyphenol + S-Adenosyl-L-homocysteine (R08769, EC 2.1.1.222). Catalysed by 2-polyprenyl-6-hydroxyphenyl methylase / 3-demethylubiquinone-9 3-methyltransferase: ubiG (LA76x_3294).
(6) 2-Polyprenyl-6-methoxyphenol <=> 2-Methoxy-6-all-trans-polyprenyl-1,4-benzoquinol. 2-Polyprenyl-6-methoxyphenol + Oxygen <=> 2-Methoxy-6-all-trans-polyprenyl-1,4-benzoquinol + H2O (R12658, EC 1.14.13.-). Catalysed by 2-octaprenyl-6-methoxyphenol hydroxylase: LA76x_4031.
(7) 2-Methoxy-6-all-trans-polyprenyl-1,4-benzoquinol <=> 5-Methoxy-2-methyl-3-(all-trans-polyprenyl)benzene-1,4-diol. S-Adenosyl-L-methionine + 2-Methoxy-6-all-trans-polyprenyl-1,4-benzoquinol <=> S-Adenosyl-L-homocysteine + 5-Methoxy-2-methyl-3-(all-trans-polyprenyl)benzene-1,4-diol (R09737, EC 2.1.1.201). Catalysed by demethylmenaquinone methyltransferase / 2-methoxy-6-polyprenyl-1,4-benzoquinol methylase: ubiE (LA76x_0821).
(8) 5-Methoxy-2-methyl-3-(all-trans-polyprenyl)benzene-1,4-diol <=> 3-Demethylubiquinol. 5-Methoxy-2-methyl-3-(all-trans-polyprenyl)benzene-1,4-diol + Reduced acceptor + Oxygen <=> 3-Demethylubiquinol + Acceptor + H2O (R12067, EC 1.14.99.60). Catalysed by 3-demethoxyubiquinol 3-hydroxylase: LA76x_4030; 3-demethoxyubiquinol 3-hydroxylase: LA76x_1053.
(9) 3-Demethylubiquinol <=> Ubiquinol. S-Adenosyl-L-methionine + 3-Demethylubiquinol <=> S-Adenosyl-L-homocysteine + Ubiquinol (R12657, EC 2.1.1.64). Catalysed by 2-polyprenyl-6-hydroxyphenyl methylase / 3-demethylubiquinone-9 3-methyltransferase: ubiG.

## Pyocyanine biosynthesis, chorismate => pyocyanine (module M00835, partly present)
(1) Chorismate <=> 2-Amino-2-deoxyisochorismate. 2-Amino-2-deoxyisochorismate + L-Glutamate <=> Chorismate + L-Glutamine (R08956, EC 2.6.1.86). Catalysed by 2-amino-4-deoxychorismate synthase: LA76x_3333.
(2) 2-Amino-2-deoxyisochorismate <=> (5S,6S)-6-Amino-5-hydroxycyclohexa-1,3-diene-1-carboxylate. 2-Amino-2-deoxyisochorismate + H2O <=> (5S,6S)-6-Amino-5-hydroxycyclohexa-1,3-diene-1-carboxylate + Pyruvate (R11463, EC 3.3.2.15). Catalysed by trans-2,3-dihydro-3-hydroxyanthranilic acid synthase: phzD1 (LA76x_3334).
(3) (5S,6S)-6-Amino-5-hydroxycyclohexa-1,3-diene-1-carboxylate <=> (1R,6S)-6-Amino-5-oxocyclohex-2-ene-1-carboxylate (R09707, EC 5.3.3.17). Catalysed by trans-2,3-dihydro-3-hydroxyanthranilate isomerase: LA76x_3330.
